128 (SBRG/bigg_models): Glutamate Metabolism
Organism: an organism or community that the file does not name
6 reactions and 10 genes.

1. Glutaminase (GLUNpp), EC 1.4.1.13, 1.4.7.1, 3.5.1.2
   H2O + L-Glutamine → L-Glutamate + Ammonium  (periplasm)
   Genes: ECDH10B_3132

2. Glutamine synthetase (GLNS), EC 6.3.1.2
   L-Glutamate + Ammonium + ATP → ADP + L-Glutamine + Phosphate + H+  (cytosol)
   Genes: ECDH10B_4060 or ECDH10B_1414

3. Glutaminase (GLUN), EC 1.4.1.13, 1.4.7.1, 3.5.1.2
   L-Glutamine + H2O → L-Glutamate + Ammonium  (cytosol)
   Genes: pabB or ECDH10B_0442 or ECDH10B_1655

4. Glutamate Decarboxylase (GLUDC), EC 4.1.1.15
   L-Glutamate + H+ → 4-Aminobutanoate + CO2  (cytosol)
   Genes: ECDH10B_1624 or ECDH10B_1624

5. Glutamate dehydrogenase (NADP) (GLUDy), EC 1.4.1.13, 1.4.1.3, 1.4.1.4
   NADP+ + L-Glutamate + H2O ⇌ H+ + NADPH + Ammonium + 2-Oxoglutarate  (cytosol)
   Genes: ECDH10B_1899

6. Glutamate synthase (NADPH) (GLUSy), EC 1.4.1.13
   H+ + NADPH + L-Glutamine + 2-Oxoglutarate → NADP+ + 2 L-Glutamate  (cytosol)
   Genes: ECDH10B_3387 and ECDH10B_3388

Genes: ECDH10B_4060, ECDH10B_1414, ECDH10B_1624, ECDH10B_1899, pabB, ECDH10B_0442, ECDH10B_1655, ECDH10B_3132, ECDH10B_3387, ECDH10B_3388